One subsystem of AGORA2 Escherichia coli KTE133, a genome-scale metabolic model of Escherichia coli KTE133, version 2.01: 22 reactions and 24 genes.

reaction | equation | compartment | EC | gene rule | PMID
acetyl-CoA C-acyltransferase (butanoyl-CoA) (r) | Acetyl-CoA + Butanoyl-CoA <=> 3-Oxohexanoyl-CoA + Coenzyme A | cytosol | 2.3.1.16 | (WIW_RS03535 or WP_000531977.1 or WP_000438714.1 or WIW_RS11555 or WIW_RS10990) or (WP_000656011.1 or WIW_RS11555 or WIW_RS08745 or WIW_RS10990 or WP_000786533.1 or WIW_RS03535) | -
acetyl-CoA C-acyltransferase (hexanoyl-CoA) (r) | Acetyl-CoA + Hexanoyl-CoA (n-C6:0CoA) <=> 3-Oxooctanoyl-CoA + Coenzyme A | cytosol | 2.3.1.16 | WIW_RS10990 or WIW_RS11555 or WP_000438714.1 or WP_000531977.1 or WIW_RS03535 | -
acetyl-CoA C-acyltransferase (octanoyl-CoA) (r) | Acetyl-CoA + Octanoyl-CoA (n-C8:0CoA) <=> 3-Oxodecanoyl-CoA + Coenzyme A | cytosol | 2.3.1.16 | WP_000531977.1 or WIW_RS03535 or WIW_RS10990 or WP_000438714.1 or WIW_RS11555 | -
acetyl-CoA C-acyltransferase (decanoyl-CoA) (r) | Acetyl-CoA + Decanoyl-CoA (n-C10:0CoA) <=> 3-Oxododecanoyl-CoA + Coenzyme A | cytosol | 2.3.1.16 | WIW_RS03535 or WP_000531977.1 or WP_000438714.1 or WIW_RS11555 or WIW_RS10990 | -
acetyl-CoA C-acyltransferase (dodecanoyl-CoA) (r) | Acetyl-CoA + Dodecanoyl-CoA (n-C12:0CoA) <=> 3-Oxotetradecanoyl-CoA + Coenzyme A | cytosol | 2.3.1.16 | WIW_RS10990 or WP_000438714.1 or WIW_RS11555 or WP_000531977.1 or WIW_RS03535 | -
acetyl-CoA C-acyltransferase (tetradecanoyl-CoA) (r) | Acetyl-CoA + Tetradecanoyl-CoA (n-C14:0CoA) <=> 3-oxopalmitoyl-CoA(4-) + Coenzyme A | cytosol | 2.3.1.16 | WIW_RS10990 or WP_000438714.1 or WIW_RS11555 or WP_000531977.1 or WIW_RS03535 | -
O-Acylcarnitine acylhydrolase | Water + O-Acylcarnitine <=> R total + L-Carnitine + proton | cytosol | - | WIW_RS19055 or WP_000815435.1 | -
crotonobetainyl-CoA: carnitine CoA transferase | L-Carnitine + crotonobetainyl-CoA <=> L-Carnitinyl-CoA + crotonobetaine | cytosol | 2.8.3.21 | WIW_RS22600 | -
Butyrobetainyl-CoA conversion to crotonobetainyl-CoA | gamma-butyrobetainyl-CoA + Nicotinamide adenine dinucleotide <=> crotonobetainyl-CoA + proton + Nicotinamide adenine dinucleotide - reduced | cytosol | - | - | -
Acylcoa Hydrolase, Cis, Cis-11, 14-Eicosadienoyl Coenzyme A | cis,cis-11,14-eicosadienoyl-CoA + Water => Coenzyme A + Cis,Cis-11,14-Eicosadienoic Acid + proton | cytosol | - | WIW_RS20800 or WIW_RS11910 | -
(13Z,16Z)-Docosadi-13,16-enoyl-CoA hydrolase | (13Z,16Z)-Docosadi-13,16-enoyl-CoA + Water <=> Coenzyme A + 13,16-Docosadienoic acid + 2 proton | cytosol | - | WIW_RS11910 or WIW_RS20800 | -
fatty-acyl-ACP hydrolase | Water + Octanoyl-ACP (n-C8:0ACP) => acyl carrier protein + proton + octanoate (n-C8:0) | cytosol | 3.1.2.21 | WIW_RS20800 or WIW_RS11910 | -
Acetyl Coenzyme A Acp Transacylase | acyl carrier protein + Acetyl-CoA <=> Acetyl-ACP + Coenzyme A | cytosol | 2.3.1.38 | WIW_RS17290 and WIW_RS17270 | -
fatty-acyl-ACP hydrolase | Decanoyl-ACP (n-C10:0ACP) + Water <=> acyl carrier protein + caprate + proton | cytosol | - | WIW_RS11910 or WIW_RS20800 | -
Malonyl Coenzyme A-Acp Transacylase | acyl carrier protein + Malonyl-CoA <=> Coenzyme A + Malonyl-[acyl-carrier protein] | cytosol | 2.3.1.85 | WP_000191380.1 or WIW_RS17285 or WIW_RS12795 | -
(3S)-3-Hydroxyacyl-CoA:NAD+ oxidoreductase | (S)-3-Hydroxyacyl-CoA + Nicotinamide adenine dinucleotide <=> 3-Oxoacyl-CoA + proton + Nicotinamide adenine dinucleotide - reduced | cytosol | - | WIW_RS03530 or WIW_RS10995 | -
(S)-3-Hydroxybutanoyl-CoA:NADP+ oxidoreductase | 3-Hydroxybutanoyl-CoA + Nicotinamide adenine dinucleotide phosphate <=> Acetoacetyl-CoA + 2 proton + Nicotinamide adenine dinucleotide phosphate - reduced | cytosol | - | WP_000982270.1 | -
Palmitoyl Coenzyme A Hydrolase | clupanodonyl CoA + Water => clupanodonic acid + Coenzyme A + proton | cytosol | 3.1.2.2 | WIW_RS20800 or WIW_RS11910 | -
Palmitoyl Coenzyme A Hydrolase | 11Z,14Z,17Z-Eicosatrienoyl Coenzyme A + Water => 11,14,17-Eicosatrienoic acid + Coenzyme A + proton | cytosol | 3.1.2.2 | WIW_RS11910 or WIW_RS20800 | -
Palmitoyl Coenzyme A Hydrolase | adrenyl coenzyme A + Water => adrenic acid + Coenzyme A + proton | cytosol | 3.1.2.2 | WIW_RS20800 or WIW_RS11910 | -
Palmitoyl-CoA:retinol O-acyltransferase | O2 + Palmitoyl-CoA (n-C16:0CoA) + All-trans-Retinol => Retinyl Palmitate + Coenzyme A + Water | cytosol | - | WP_000086709.1 or WIW_RS11210 | -
(5-Glutamyl)-Peptide:Amino-Acid 5-Glutamyltransferase Arachidonic Acid Metabolism | Water + leukotriene C4(2-) <=> L-glutamate + Leukotriene D4 | cytosol | 3.4.19.14 | WP_000513804.1 | -

Subsystem: Fatty acid oxidation